Aminoacyl-tRNA biosynthesis - Enterobacter sp. PGRG2
KEGG pathway enj00970
Organism: Enterobacter sp. PGRG2 (Prokaryotes > Bacteria > Enterobacteria > Enterobacter)
Genes are placed on KEGG's reference pathway by orthology. The organism may not use every step.
Class: Genetic Information Processing > Translation

## Reactions
  L-Tyrosine => L-Tyrosyl-tRNA(Tyr). ATP + L-Tyrosine + tRNA(Tyr) <=> AMP + Diphosphate + L-Tyrosyl-tRNA(Tyr) (R02918, EC 6.1.1.1). Catalysed by tyrosyl-tRNA synthetase: tyrS (QRD42_13825).
  L-Alanine => L-Alanyl-tRNA. ATP + L-Alanine + tRNA(Ala) <=> AMP + Diphosphate + L-Alanyl-tRNA (R03038, EC 6.1.1.7). Catalysed by alanyl-tRNA synthetase: alaS (QRD42_00255).
  L-Arginine => L-Arginyl-tRNA(Arg). ATP + L-Arginine + tRNA(Arg) <=> AMP + Diphosphate + L-Arginyl-tRNA(Arg) (R03646, EC 6.1.1.19). Catalysed by arginyl-tRNA synthetase: argS (QRD42_16430).
  L-Asparagine => L-Asparaginyl-tRNA(Asn). ATP + L-Asparagine + tRNA(Asn) <=> AMP + Diphosphate + L-Asparaginyl-tRNA(Asn) (R03648, EC 6.1.1.22). Catalysed by asparaginyl-tRNA synthetase: asnS (QRD42_12375).
  L-Cysteine => L-Cysteinyl-tRNA(Cys). ATP + L-Cysteine + tRNA(Cys) <=> AMP + Diphosphate + L-Cysteinyl-tRNA(Cys) (R03650, EC 6.1.1.16). Catalysed by cysteinyl-tRNA synthetase: cysS (QRD42_10005).
  L-Glutamine => Glutaminyl-tRNA. ATP + L-Glutamine + tRNA(Gln) <=> AMP + Diphosphate + Glutaminyl-tRNA (R03652, EC 6.1.1.18). Catalysed by glutaminyl-tRNA synthetase: glnS (QRD42_10850).
  Glycine => Glycyl-tRNA(Gly). ATP + Glycine + tRNA(Gly) <=> AMP + Diphosphate + Glycyl-tRNA(Gly) (R03654, EC 6.1.1.14). Catalysed by glycyl-tRNA synthetase alpha chain: glyQ (QRD42_05710); glycyl-tRNA synthetase beta chain: glyS (QRD42_05715).
  L-Histidine => L-Histidyl-tRNA(His). ATP + L-Histidine + tRNA(His) <=> AMP + Diphosphate + L-Histidyl-tRNA(His) (R03655, EC 6.1.1.21). Catalysed by histidyl-tRNA synthetase: hisS (QRD42_19005).
  L-Isoleucine => L-Isoleucyl-tRNA(Ile). ATP + L-Isoleucine + tRNA(Ile) <=> AMP + Diphosphate + L-Isoleucyl-tRNA(Ile) (R03656, EC 6.1.1.5). Catalysed by isoleucyl-tRNA synthetase: ileS (QRD42_07985).
  L-Leucine => L-Leucyl-tRNA. ATP + L-Leucine + tRNA(Leu) <=> AMP + Diphosphate + L-Leucyl-tRNA (R03657, EC 6.1.1.4). Catalysed by leucyl-tRNA synthetase: leuS (QRD42_10720).
  L-Lysine => L-Lysyl-tRNA. ATP + L-Lysine + tRNA(Lys) <=> AMP + Diphosphate + L-Lysyl-tRNA (R03658, EC 6.1.1.6). Catalysed by lysyl-tRNA synthetase, class II: lysS (QRD42_01250), lysS (QRD42_12590).
  L-Methionine => L-Methionyl-tRNA. ATP + L-Methionine + tRNA(Met) <=> AMP + Diphosphate + L-Methionyl-tRNA (R03659, EC 6.1.1.10). Catalysed by methionyl-tRNA synthetase: metG (QRD42_17725).
  L-Methionyl-tRNA + 10-Formyltetrahydrofolate <=> Tetrahydrofolate + N-Formylmethionyl-tRNA (R03940, EC 2.1.2.9). Catalysed by methionyl-tRNA formyltransferase: fmt (QRD42_02955).
  L-Phenylalanine => L-Phenylalanyl-tRNA(Phe). ATP + L-Phenylalanine + tRNA(Phe) <=> AMP + Diphosphate + L-Phenylalanyl-tRNA(Phe) (R03660, EC 6.1.1.20). Catalysed by phenylalanyl-tRNA synthetase alpha chain: pheS (QRD42_13545); phenylalanyl-tRNA synthetase beta chain: pheT (QRD42_13550).
  L-Proline => L-Prolyl-tRNA(Pro). ATP + L-Proline + tRNA(Pro) <=> AMP + Diphosphate + L-Prolyl-tRNA(Pro) (R03661, EC 6.1.1.15). Catalysed by prolyl-tRNA synthetase: proS (QRD42_08855).
  L-Serine => L-Seryl-tRNA(Ser). ATP + L-Serine + tRNA(Ser) <=> AMP + Diphosphate + L-Seryl-tRNA(Ser) (R03662, EC 6.1.1.11). Catalysed by seryl-tRNA synthetase: serS (QRD42_12205).
  L-Threonine => L-Threonyl-tRNA(Thr). ATP + L-Threonine + tRNA(Thr) <=> AMP + Diphosphate + L-Threonyl-tRNA(Thr) (R03663, EC 6.1.1.3). Catalysed by threonyl-tRNA synthetase: thrS (QRD42_13520).
  L-Tryptophan => L-Tryptophanyl-tRNA(Trp). ATP + L-Tryptophan + tRNA(Trp) <=> AMP + Diphosphate + L-Tryptophanyl-tRNA(Trp) (R03664, EC 6.1.1.2). Catalysed by tryptophanyl-tRNA synthetase: trpS (QRD42_03420).
  L-Valine => L-Valyl-tRNA(Val). ATP + L-Valine + tRNA(Val) <=> AMP + Diphosphate + L-Valyl-tRNA(Val) (R03665, EC 6.1.1.9). Catalysed by valyl-tRNA synthetase: QRD42_07450.
  L-Aspartate => L-Aspartyl-tRNA(Asp). tRNA(Asp) + L-Aspartate + ATP <=> L-Aspartyl-tRNA(Asp) + Diphosphate + AMP (R05577, EC 6.1.1.12). Catalysed by aspartyl-tRNA synthetase: aspS (QRD42_16350).
  L-Glutamate => L-Glutamyl-tRNA(Glu). tRNA(Glu) + L-Glutamate + ATP <=> L-Glutamyl-tRNA(Glu) + Diphosphate + AMP (R05578, EC 6.1.1.17). Catalysed by glutamyl-tRNA synthetase: gltX (QRD42_10345).
  L-Serine => L-Seryl-tRNA(Sec). ATP + L-Serine + tRNA(Sec) <=> AMP + Diphosphate + L-Seryl-tRNA(Sec) (R08218, EC 6.1.1.11). Catalysed by seryl-tRNA synthetase: serS.
  L-Seryl-tRNA(Sec) => L-Selenocysteinyl-tRNA(Sec). L-Seryl-tRNA(Sec) + Selenophosphoric acid <=> L-Selenocysteinyl-tRNA(Sec) + Orthophosphate (R08219, EC 2.9.1.1). Catalysed by L-seryl-tRNA(Ser) seleniumtransferase: selA (QRD42_04260), QRD42_07315.

## Other genes on the map
  QRD42_02900: tRNA-Ala [K14218]
  QRD42_05560: tRNA-Ala [K14218]
  QRD42_06275: tRNA-Ala [K14218]
  QRD42_10360: tRNA-Ala [K14218]
  QRD42_10365: tRNA-Ala [K14218]
  QRD42_00225: tRNA-Arg [K14219]
  QRD42_00230: tRNA-Arg [K14219]
  QRD42_00235: tRNA-Arg [K14219]
  QRD42_00240: tRNA-Arg [K14219]
  QRD42_04125: tRNA-Arg [K14219]
  QRD42_10030: tRNA-Arg [K14219]
  QRD42_10455: tRNA-Arg [K14219]
  QRD42_16915: tRNA-Asn [K14220]
  QRD42_16935: tRNA-Asn [K14220]
  QRD42_17005: tRNA-Asn [K14220]
  QRD42_17015: tRNA-Asn [K14220]
  QRD42_05575: tRNA-Asp [K14221]
  QRD42_08910: tRNA-Asp [K14221]
  QRD42_09010: tRNA-Asp [K14221]
  QRD42_16640: tRNA-Cys [K14222]
  QRD42_10785: tRNA-Gln [K14223]
  QRD42_10790: tRNA-Gln [K14223]
  QRD42_10800: tRNA-Gln [K14223]
  QRD42_10805: tRNA-Gln [K14223]
  QRD42_04970: tRNA-Glu [K14224]
  QRD42_06085: tRNA-Glu [K14224]
  QRD42_08895: tRNA-Glu [K14224]
  QRD42_19385: tRNA-Glu [K14224]
  QRD42_01235: tRNA-Gly [K14225]
  QRD42_06125: tRNA-Gly [K14225]
  QRD42_06860: tRNA-Gly [K14225]
  QRD42_06865: tRNA-Gly [K14225]
  QRD42_06870: tRNA-Gly [K14225]
  QRD42_16645: tRNA-Gly [K14225]
  QRD42_04120: tRNA-His [K14226]
  QRD42_02905: tRNA-Ile [K14227]
  QRD42_05555: tRNA-Ile [K14227]
  QRD42_06270: tRNA-Ile [K14227]
  QRD42_02415: tRNA-Leu [K14228]
  QRD42_04115: tRNA-Leu [K14228]
  QRD42_07530: tRNA-Leu [K14228]
  QRD42_07725: tRNA-Leu [K14228]
  QRD42_07730: tRNA-Leu [K14228]
  QRD42_07735: tRNA-Leu [K14228]
  QRD42_10810: tRNA-Leu [K14228]
  QRD42_16635: tRNA-Leu [K14228]
  QRD42_10325: tRNA-Lys [K14229]
  QRD42_11320: tRNA-Lys [K14229]
  QRD42_11330: tRNA-Lys [K14229]
  QRD42_11335: tRNA-Lys [K14229]
  QRD42_11340: tRNA-Lys [K14229]
  QRD42_00780: tRNA-Met [K14230]
  QRD42_00785: tRNA-Met [K14230]
  QRD42_00790: tRNA-Met [K14230]
  QRD42_01905: tRNA-Ile [K14230]
  QRD42_02405: tRNA-Met [K14230]
  QRD42_10795: tRNA-Met [K14230]
  QRD42_10815: tRNA-Met [K14230]
  QRD42_01545: tRNA-Phe [K14231]
  QRD42_06705: tRNA-Phe [K14231]
  QRD42_04110: tRNA-Pro [K14232]
  QRD42_05795: tRNA-Pro [K14232]
  QRD42_18060: tRNA-Pro [K14232]
  QRD42_00245: tRNA-Ser [K14233]
  QRD42_12555: tRNA-Ser [K14233]
  QRD42_12660: tRNA-Ser [K14233]
  QRD42_12670: tRNA-Ser [K14233]
  QRD42_16905: tRNA-Ser [K14233]
  QRD42_02885: tRNA-Thr [K14234]
  QRD42_06115: tRNA-Thr [K14234]
  QRD42_06130: tRNA-Thr [K14234]
  QRD42_09080: tRNA-Thr [K14234]
  QRD42_05580: tRNA-Trp [K14235]
  QRD42_06120: tRNA-Tyr [K14236]
  QRD42_15585: tRNA-Tyr [K14236]
  QRD42_15590: tRNA-OTHER [K14236]
  QRD42_10330: tRNA-Val [K14237]
  QRD42_10335: tRNA-Val [K14237]
  QRD42_10340: tRNA-Val [K14237]
  QRD42_11325: tRNA-Val [K14237]
  QRD42_13690: tRNA-Val [K14237]
  QRD42_13695: tRNA-Val [K14237]
  QRD42_04540: tRNA-Sec [K14238]
